1121088.10 (emmamglass/ProbioticsAndWomensHealth): Fatty acid elongation
Organism: Heyndrickxia coagulans DSM 1 = ATCC 7050
21 reactions and 11 genes.
The model file names no subsystems; reactions are grouped by the subsystem or pathway that their identifiers have in BiGG, VMH, KEGG or MetaCyc, so a group may be only a fragment of its pathway.
The model names genes by KEGG entries, such as bcoa:BF29_1307. These are probably homologs, not this organism's own genes.

- 3-Oxopalmitoyl-CoA + NADH + H+ ⇌ (S)-3-Hydroxyhexadecanoyl-CoA + NAD in the cytosol. 3-Hydroxyacyl-Coa Dehydrogenase (C16:0) (EC 1.1.1.211, 1.1.1.35), encoded by bcoa:BF29_1307 or cbw:RR42_s3042 or bcoa:BF29_3106.
- (S)-3-Hydroxyhexadecanoyl-CoA ⇌ H2O + (2E)-Hexadecenoyl-CoA in the cytosol. Enoyl-Coa Hydratase (C16:0) (EC 4.2.1.17, 4.2.1.74), encoded by dex:HWD60_13890 or bcoa:BF29_996.
- 3-Oxodecanoyl-CoA + NADH + H+ ⇌ (S)-Hydroxydecanoyl-CoA + NAD in the cytosol. 3-Hydroxyacyl-Coa Dehydrogenase (C10:0) (EC 1.1.1.211, 1.1.1.35), encoded by bcoa:BF29_1307 or cbw:RR42_s3042 or bcoa:BF29_3106.
- (S)-Hydroxydecanoyl-CoA ⇌ H2O + (2E)-Decenoyl-CoA in the cytosol. Enoyl-Coa Hydratase (C10:0) (EC 4.2.1.17, 4.2.1.74), encoded by dex:HWD60_13890 or bcoa:BF29_996.
- 3-Oxododecanoyl-CoA + NADH + H+ ⇌ (S)-3-Hydroxydodecanoyl-CoA + NAD in the cytosol. 3-Hydroxyacyl-Coa Dehydrogenase (C12:0) (EC 1.1.1.211, 1.1.1.35), encoded by bcoa:BF29_1307 or cbw:RR42_s3042 or bcoa:BF29_3106.
- (S)-3-Hydroxydodecanoyl-CoA ⇌ H2O + (2E)-Dodecenoyl-CoA in the cytosol. Enoyl-Coa Hydratase (C12:0) (EC 4.2.1.17, 4.2.1.74), encoded by dex:HWD60_13890 or bcoa:BF29_996.
- 3-Oxotetradecanoyl-CoA + NADH + H+ ⇌ (S)-3-Hydroxytetradecanoyl-CoA + NAD in the cytosol. 3-Hydroxyacyl-Coa Dehydrogenase (C14:0) (EC 1.1.1.211, 1.1.1.35), encoded by bcoa:BF29_1307 or cbw:RR42_s3042 or bcoa:BF29_3106.
- (S)-3-Hydroxytetradecanoyl-CoA ⇌ H2O + (2E)-Tetradecenoyl-CoA in the cytosol. Enoyl-Coa Hydratase (C14:0) (EC 4.2.1.17, 4.2.1.74), encoded by dex:HWD60_13890 or bcoa:BF29_996.
- CoA + 3-Oxododecanoyl-CoA ⇌ Acetyl-CoA + Decanoyl-CoA in the cytosol. 3-ketoacyl-CoA thiolase (EC 2.3.1.16), encoded by bcoa:BF29_435 or bcoa:BF29_1306.
- Acetyl-CoA + Butyryl-CoA ⇌ CoA + 3-Oxohexanoyl-CoA in the cytosol. Acetyl-Coa C-Acyltransferase, Putative / 3-Ketoacyl-Coa Thiolase, Putative (EC 2.3.1.16, 2.3.1.9), encoded by bcoa:BF29_435 or bcoa:BF29_2095 or esi:Exig_0397 or bcoa:BF29_1306 or bcoa:BF29_2666.
- 3-Oxohexanoyl-CoA + NADH + H+ ⇌ (S)-Hydroxyhexanoyl-CoA + NAD in the cytosol. 3-Hydroxyacyl-Coa Dehydrogenase (C6:0) (EC 1.1.1.211, 1.1.1.35), encoded by bcoa:BF29_1307 or cbw:RR42_s3042 or bcoa:BF29_3106.
- (S)-Hydroxyhexanoyl-CoA ⇌ H2O + (2E)-Hexenoyl-CoA in the cytosol. Enoyl-Coa Hydratase (C6:0) (EC 4.2.1.-, 4.2.1.17, 4.2.1.74), encoded by dex:HWD60_13890.
- CoA + 3-Oxopalmitoyl-CoA ⇌ Acetyl-CoA + Myristoyl-CoA in the cytosol. 3-ketoacyl-CoA thiolase (EC 2.3.1.155, 2.3.1.16), encoded by bcoa:BF29_435 or bcoa:BF29_1306.
- Acetyl-CoA + Hexanoyl-CoA ⇌ CoA + 3-Oxooctanoyl-CoA in the cytosol. Acetyl-Coa C-Acyltransferase, Putative / 3-Ketoacyl-Coa Thiolase, Putative (EC 2.3.1.16), encoded by bcoa:BF29_435 or bcoa:BF29_1306.
- 3-Oxooctanoyl-CoA + NADH + H+ ⇌ (S)-Hydroxyoctanoyl-CoA + NAD in the cytosol. 3-Hydroxyacyl-Coa Dehydrogenase (C8:0) (EC 1.1.1.211, 1.1.1.35), encoded by bcoa:BF29_1307 or cbw:RR42_s3042 or bcoa:BF29_3106.
- (S)-Hydroxyoctanoyl-CoA ⇌ H2O + (2E)-Octenoyl-CoA in the cytosol. Enoyl-Coa Hydratase (C8:0) (EC 4.2.1.17, 4.2.1.74), encoded by dex:HWD60_13890 or bcoa:BF29_996.
- CoA + 3-Oxotetradecanoyl-CoA ⇌ Acetyl-CoA + Lauroyl-CoA in the cytosol. 3-ketoacyl-CoA thiolase (EC 2.3.1.16), encoded by bcoa:BF29_435 or bcoa:BF29_1306.
- CoA + 3-Oxodecanoyl-CoA ⇌ Acetyl-CoA + Octanoyl-CoA in the cytosol. 3-ketoacyl-CoA thiolase (EC 2.3.1.16), encoded by bcoa:BF29_435 or bcoa:BF29_1306.
- H2O + Palmitoyl-CoA → CoA + H+ + Palmitate in the cytosol. Palmitoyl-Coa Deacylase (EC 3.1.2.2, 3.1.2.22), encoded by syne:Syn6312_2112.
- (S)-3-Hydroxyacyl-CoA ⇌ trans-2-Enoyl-CoA + H2O in the cytosol. (3S)-3-Hydroxyacyl-CoA hydro-lyase (EC 4.2.1.-, 4.2.1.134, 4.2.1.17), encoded by dex:HWD60_13890.
- (S)-3-Hydroxyacyl-CoA + NAD ⇌ 3-Oxoacyl-CoA + NADH + H+ in the cytosol. (3S)-3-Hydroxyacyl-CoA:NAD+ oxidoreductase (EC 1.1.1.-, 1.1.1.211, 1.1.1.35), encoded by bcoa:BF29_3106.